1778.15 (emmamglass/ProbioticsAndWomensHealth): One carbon pool by folate
Organism: Mycobacterium gordonae
14 reactions and 14 genes.
The model file names no subsystems; reactions are grouped by the subsystem or pathway that their identifiers have in BiGG, VMH, KEGG or MetaCyc, so a group may be only a fragment of its pathway.
Gene identifiers with a prefix, such as mhad:B586_10115, appear to be sequence matches in KEGG and can belong to other species.

1. RXN-6321, EC 2.1.2.10
   5-Formyltetrahydrofolate + H+ -> 5-10-Methenyltetrahydrofolate + H2O  (cytosol)
   Genes: mhad:B586_10115 or msd:MYSTI_06963

2. N2-Formyl-N1-(5-phospho-D-ribosyl)glycinamide formyltransferase, EC 2.1.2.2
   N-Formyl-GAR + 2 H+ + Tetrahydrofolate <-> H2O + 5-10-Methenyltetrahydrofolate + GAR  (cytosol)
   Genes: mkn:MKAN_17710 or mmae:MMARE11_43560

3. Methenyltetrahydrofolate Cyclohydrolase, EC 3.5.4.9
   H+ + 10-Formyltetrahydrofolate <-> H2O + 5-10-Methenyltetrahydrofolate  (cytosol)
   Genes: mmi:MMAR_1176

4. Methylenetetrahydrofolate Dehydrogenase (Nadp+), EC 1.5.1.5
   NADPH + 5-10-Methenyltetrahydrofolate <-> NADP + 5-10-Methylenetetrahydrofolate  (cytosol)
   Genes: mmi:MMAR_1176

5. 5-Methyltetrahydrofolate:Nad+ Oxidoreductase, EC 1.5.1.20
   NADH + H+ + 5-10-Methylenetetrahydrofolate <-> 5-Methyltetrahydrofolate + NAD  (cytosol)
   Genes: bbar:RHAL1_02630 or mjl:Mjls_1517

6. 5,10-methylenetetrahydrofolate reductase (FADH)-(NADP), EC 1.5.1.20
   NADPH + H+ + 5-10-Methylenetetrahydrofolate <-> NADP + 5-Methyltetrahydrofolate  (cytosol)
   Genes: bbar:RHAL1_02630 or mjl:Mjls_1517

7. 10-Formyltetrahydrofolate:L-methionyl-tRNA N-formyltransferase, EC 2.1.2.9
   10-Formyltetrahydrofolate + L-Methionyl-tRNA <-> N-Formylmethionyl-tRNA + H+ + Tetrahydrofolate  (cytosol)
   Genes: mkn:MKAN_26715 or haly:HYG82_08535 or thef:E1B22_08265

8. 5,6,7,8-Tetrahydrofolate:Nadp+ Oxidoreductase, EC 1.5.1.3
   Folate + 2 NADPH + 2 H+ <-> 2 NADP + Tetrahydrofolate  (cytosol)
   Genes: mkn:MKAN_25080

9. 5,6,7,8-tetrahydrofolate:NADP+ oxidoreductase, EC 1.5.1.3
   NADP + Tetrahydrofolate <-> NADPH + H+ + Dihydrofolate  (cytosol)
   Genes: mkn:MKAN_25080

10. Dihydrofolate:NAD+ oxidoreductase, EC 1.5.1.3
   NAD + Dihydrofolate <-> NADH + H+ + Folate  (cytosol)
   Genes: mkn:MKAN_25080

11. 5,6,7,8-Tetrahydrofolate:NAD+ oxidoreductase, EC 1.5.1.3
   2 NAD + Tetrahydrofolate <-> 2 NADH + 2 H+ + Folate  (cytosol)
   Genes: mkn:MKAN_25080

12. Dihydrofolate:NADP+ oxidoreductase, EC 1.5.1.3
   NADP + Dihydrofolate <-> NADPH + H+ + Folate  (cytosol)
   Genes: mkn:MKAN_25080

13. 5,6,7,8-Tetrahydrofolate:NAD+ oxidoreductase, EC 1.5.1.3
   NADH + H+ + Dihydrofolate <-> NAD + Tetrahydrofolate  (cytosol)
   Genes: mkn:MKAN_25080

14. 5-Formyltetrahydrofolate Cyclo-Ligase, EC 6.3.3.2
   ATP + 5-Formyltetrahydrofolate -> ADP + Phosphate + 5-10-Methenyltetrahydrofolate  (cytosol)
   Genes: thef:E1B22_06155 or mshg:MSG_04057 or lpil:LIP_0154

Genes: mhad:B586_10115, msd:MYSTI_06963, mkn:MKAN_26715, haly:HYG82_08535, thef:E1B22_08265, mkn:MKAN_17710, mmae:MMARE11_43560, bbar:RHAL1_02630, mjl:Mjls_1517, thef:E1B22_06155, mshg:MSG_04057, lpil:LIP_0154, mmi:MMAR_1176, mkn:MKAN_25080